Path2Models BMID000000142008: Lysine biosynthesis
Organism: Porphyromonas asaccharolytica (strain ATCC 25260 / DSM 20707 / VPI 4198)
11 reactions and 14 genes.
The model assigns no subsystems; reactions are grouped by the KEGG pathway of their KEGG reaction, so a group may be only a fragment of its pathway. Arrows are two-way because the pipeline did not curate directions.

reaction | equation | compartment | EC | gene rule | PMID
ATP:L-aspartate 4-phosphotransferase | ATP + L-aspartate(1-) <-> 4-phosphonato-L-aspartic acid(2-) + ADP | intracellular | 2.7.2.4 | PORAS_RS04920 [Poras_0985] or MetaCyc_GJ3V_1018_MONOMER | -
L-Aspartate-4-semialdehyde:NADP+ oxidoreductase (phosphorylating) | H(+) + 4-phosphonato-L-aspartic acid(2-) + NADPH <-> L-aspartate 4-semialdehyde + NADP(+) + phosphate | intracellular | 1.2.1.11 | PORAS_RS06155 [Poras_1230] or MetaCyc_GJ3V_1275_MONOMER | -
L-aspartate-4-semialdehyde hydro-lyase [adding pyruvate and cyclizing; (2S,4S)-4-hydroxy-2,3,4,5-tetrahydrodipicolinate-forming] | pyruvate + L-aspartate 4-semialdehyde <-> H(+) + H2O + (4S)-4-hydroxy-2,3,4,5-tetrahydro-(2S)-dipicolinate | intracellular | 4.3.3.-, 4.3.3.7 | dapA [Poras_1301] or MetaCyc_GJ3V_1347_MONOMER | -
L-homoserine:NADP+ oxidoreductase | H(+) + L-aspartate 4-semialdehyde + NADPH <-> L-homoserine zwitterion + NADP(+) | intracellular | 1.1.1.3 | MetaCyc_GJ3V_1018_MONOMER | -
2,3,4,5-Tetrahydrodipicolinate:NADP+ oxidoreductase | H(+) + NADPH + (S)-2,3-dihydrodipicolinate <-> (S)-2,3,4,5-tetrahydrodipicolinate(2-) + NADP(+) | intracellular | 1.3.1.26 | dapB [Poras_1010] | -
meso-2,6-diaminoheptanedioate:NADP+ oxidoreductase (deaminating) | H2O + NADP(+) + meso-2,6-diaminopimelic acid dizwitterion <-> H(+) + NH4(+) + (S)-2-amino-6-oxopimelate + NADPH | intracellular | 1.4.1.16 | PORAS_RS06015 [Poras_1203] or MetaCyc_GJ3V_1247_MONOMER | -
R04336 | H(+) + H2O + (S)-2,3,4,5-tetrahydrodipicolinate(2-) <-> (S)-2-amino-6-oxopimelate | intracellular | 3.5.99.- | - | -
2,3,4,5-Tetrahydrodipicolinate:NAD+ oxidoreductase | H(+) + NADH(2-) + (S)-2,3-dihydrodipicolinate <-> (S)-2,3,4,5-tetrahydrodipicolinate(2-) + NAD(+) | intracellular | 1.3.1.26 | dapB [Poras_1010] | -
UDP-N-acetylmuramoyl-L-alanyl-D-glutamyl-meso-2,6-diaminoheptanedioate:D-alanyl-D-alanine ligase(ADP-forming) | H(+) + UDP-N-acetylmuramoyl-L-alanyl-D-glutamyl-6-carboxy-L-lysyl-D-alanyl-D-alanine + ADP + phosphate <-> UDP-N-acetylmuramoyl-L-alanyl-D-gamma-glutamyl-meso-2,6-diaminoheptanedioate(4-) + ATP + D-alanyl-D-alanine | intracellular | 6.3.2.10, 6.3.2.15 | PORAS_RS07485 [Poras_1501] or MetaCyc_GJ3V_1400_MONOMER or MetaCyc_GJ3V_1551_MONOMER | -
UDP-N-acetylmuramoyl-L-alanyl-D-glutamate:(L)-meso-2,6-diaminoheptanedioate gamma-ligase (ADP-forming) | H(+) + UDP-N-acetylmuramoyl-L-alanyl-D-gamma-glutamyl-meso-2,6-diaminoheptanedioate(4-) + ADP + phosphate <-> ATP + meso-2,6-diaminopimelic acid dizwitterion + UDP-N-acetylmuramoyl-L-alanyl-D-glutamate(4-) | intracellular | 6.3.2.13 | PORAS_RS00855 [Poras_0172] or MetaCyc_GJ3V_177_MONOMER | -
meso-2,6-diaminoheptanedioate carboxy-lyase (L-lysine-forming) | H(+) + meso-2,6-diaminopimelic acid dizwitterion <-> CO(2) + L-lysinium(1+) | intracellular | 4.1.1.20 | - | -

Genes: PORAS_RS04920, MetaCyc_GJ3V_1018_MONOMER, PORAS_RS06155, MetaCyc_GJ3V_1275_MONOMER, PORAS_RS07485, MetaCyc_GJ3V_1400_MONOMER, MetaCyc_GJ3V_1551_MONOMER, dapA, MetaCyc_GJ3V_1347_MONOMER, dapB, PORAS_RS06015, MetaCyc_GJ3V_1247_MONOMER, PORAS_RS00855, MetaCyc_GJ3V_177_MONOMER